Pathway: Xylene degradation - Brucella suis ZW046
KEGG pathway bsg00622
Organism: Brucella suis ZW046 (Prokaryotes > Bacteria > Alphaproteobacteria > Brucella)
Projected from a reference pathway through KEGG orthologs, so not all of it need apply to this organism.
Class: Metabolism > Xenobiotics biodegradation and metabolism

[Reactions]
  4-Methylcatechol => 2-Hydroxy-5-methyl-cis,cis-muconic semialdehyde. 4-Methylcatechol + Oxygen <=> 2-Hydroxy-5-methyl-cis,cis-muconic semialdehyde (R05295, EC 1.13.11.2). Catalysed by catechol 2,3-dioxygenase: IY72_03960.
  2,3-Dihydroxytoluene => 2-Hydroxy-6-keto-2,4-heptadienoate. 2,3-Dihydroxytoluene + Oxygen <=> 2-Hydroxy-6-keto-2,4-heptadienoate (R04089, EC 1.13.11.2). Catalysed by catechol 2,3-dioxygenase: IY72_03960.
